# De Novo Triacylglycerol Biosynthesis TG(i-19:0/i-22:0/a-13:0) (SMP0103667, PW104707)

Organism: Mus musculus
Category: Metabolic
Propagated by homology from PW040695

## Steps
1. NADH + Dihydroxyacetone phosphate + Hydrogen Ion => NAD + Glycerol 3-phosphate; enzyme: Glycerol-3-phosphate dehydrogenase [NAD(+)], cytoplasmic (Gpd1)
2. Isononadecanoyl-CoA + Glycerol 3-phosphate => Coenzyme A + LPA(i-19:0/0:0); enzyme: Glycerol-3-phosphate acyltransferase 1, mitochondrial (Gpam)
3. Transport: LPA(i-19:0/0:0) [Mitochondrial Outer Membrane] => LPA(i-19:0/0:0) [Endoplasmic Reticulum Membrane]
4. LPA(i-19:0/0:0) + Isodocosanoyl-CoA => Coenzyme A + PA(i-19:0/i-22:0); enzyme: 1-acyl-sn-glycerol-3-phosphate acyltransferase beta (Agpat2)
5. Water + PA(i-19:0/i-22:0) => DG(i-19:0/i-22:0/0:0) + Phosphate; enzyme: Phosphatidate phosphatase LPIN1 (Lpin1)
6. Anteisotridecanoyl-CoA + DG(i-19:0/i-22:0/0:0) => Coenzyme A + TG(i-19:0/i-22:0/a-13:0); enzyme: Diacylglycerol O-acyltransferase 1 (Dgat1)

## Linked pathways
Glycolysis via Dihydroxyacetone phosphate

## Proteins
Diacylglycerol O-acyltransferase 1 (Dgat1, Q9Z2A7); Glycerol-3-phosphate acyltransferase 1, mitochondrial (Gpam, Q61586); Phosphatidate phosphatase LPIN1 (Lpin1, Q91ZP3); 1-acyl-sn-glycerol-3-phosphate acyltransferase beta (Agpat2, Q8K3K7); Glycerol-3-phosphate dehydrogenase [NAD(+)], cytoplasmic (Gpd1, P13707)

## Metabolites
Anteisotridecanoyl-CoA; Coenzyme A; DG(i-19:0/i-22:0/0:0); Dihydroxyacetone phosphate; Glycerol 3-phosphate; Hydrogen Ion; Isodocosanoyl-CoA; Isononadecanoyl-CoA; LPA(i-19:0/0:0); NAD; NADH; PA(i-19:0/i-22:0); Phosphate; TG(i-19:0/i-22:0/a-13:0); Water

## Summary
A triglyceride (TG, triacylglycerol, TAG, or triacylglyceride) is an ester derived from glycerol and three fatty acids. Triglycerides are the main constituents of body fat in humans and other animals, as well as vegetable fat. They are also present in the blood to enable the bidirectional transference of adipose fat and blood glucose from the liver, and are a major component of human skin oils (Wikipedia). De novo biosynthesis of triglycerides is also known as the phosphatidic acid pathway, and it is mainly associated with the liver and adipose tissue. All membrane-localized enzymes are coloured dark green in the image. First, dihydroxyacetone phosphate (or glycerone phosphate) from glycolysis is used by the cytosolic enzyme glycerol-3-phosphate dehydrogenase [NAD(+)] to synthesize sn-glycerol 3-phosphate. Second, the mitochondrial outer membrane enzyme glycerol-3-phosphate acyltransferase esterifies an acyl-group to the sn-1 position of sn-glycerol 3-phosphate to form 1-acyl-sn-glycerol 3-phosphate (lysophosphatidic acid or LPA). The next three steps are localized to the endoplasmic reticulum membrane. The enzyme 1-acyl-sn-glycerol-3-phosphate acyltransferase converts LPA into phosphatidic acid (1,2-diacyl-sn-glycerol 3-phosphate) by esterifying an acyl-group to the sn-2 position of the glycerol backbone. Next, magnesium-dependent phosphatidate phosphatase catalyzes the conversion of phosphatidic acid into diacylglycerol. Last, the enzyme diacylglycerol O-acyltransferase synthesizes triacylglycerol from diacylglycerol and a fatty acyl-CoA.

## References
PMID 8944226